One subsystem of GCF_027691005.1 (pascalaldo/bigg_models_data), a genome-scale metabolic model of an organism or community that the file does not name: 121 reactions and 172 genes (part 2 of 2).
The model file names no subsystems; reactions are grouped by the subsystem or pathway that their identifiers have in BiGG, VMH, KEGG or MetaCyc, so a group may be only a fragment of its pathway.

61. L-leucine transport via ABC system
   ATP [cytosol] + H2O [cytosol] + L-Leucine [extracellular space] => ADP [cytosol] + H+ [cytosol] + L-Leucine [cytosol] + Phosphate [cytosol]
   Genes: CLOINNGCF_027691005_00535 or CLOINNGCF_027691005_00540 or CLOINNGCF_027691005_10945 or (CLOINNGCF_027691005_03370 and CLOINNGCF_027691005_03375 and CLOINNGCF_027691005_03380 and CLOINNGCF_027691005_03385 and CLOINNGCF_027691005_03390)
   Rhea 29807, 29808; MetaNetX MNXR101054

62. L leucine reversible transport via proton symport
   H+ [extracellular space] + L-Leucine [extracellular space] => H+ [cytosol] + L-Leucine [cytosol]
   Genes: CLOINNGCF_027691005_17125 or CLOINNGCF_027691005_17720 or (CLOINNGCF_027691005_17715 and CLOINNGCF_027691005_17720)
   MetaNetX MNXR101055

63. Tripeptide transport
   ATP [cytosol] + H2O [cytosol] + Lysine-glutamine-glycine tripeptide [extracellular space] => ADP [cytosol] + H+ [cytosol] + Lysine-glutamine-glycine tripeptide [cytosol] + Phosphate [cytosol]

64. MALTHPabc
   ATP [cytosol] + H2O [cytosol] + Maltoheptaose [extracellular space] => ADP [cytosol] + H+ [cytosol] + Maltoheptaose [cytosol] + Phosphate [cytosol]
   Genes: CLOINNGCF_027691005_18045
   MetaNetX MNXR101352

65. Maltohexaose transport via ABC system
   ATP [cytosol] + H2O [cytosol] + Maltohexaose [extracellular space] => ADP [cytosol] + H+ [cytosol] + Maltohexaose [cytosol] + Phosphate [cytosol]
   Genes: CLOINNGCF_027691005_17610
   MetaNetX MNXR101353

66. Maltotriose transport via ABC system, EC 3.6.3
   ATP [cytosol] + H2O [cytosol] + Maltotriose [extracellular space] => ADP [cytosol] + H+ [cytosol] + Maltotriose [cytosol] + Phosphate [cytosol]
   Genes: CLOINNGCF_027691005_17610
   MetaNetX MNXR101358

67. Maltose transport via ABC system, EC 3.6.3.19
   ATP [cytosol] + H2O [cytosol] + Maltose [extracellular space] => ADP [cytosol] + H+ [cytosol] + Maltose [cytosol] + Phosphate [cytosol]
   Genes: CLOINNGCF_027691005_17610 or CLOINNGCF_027691005_17625 or CLOINNGCF_027691005_18045 or (CLOINNGCF_027691005_03730 and CLOINNGCF_027691005_17335 and CLOINNGCF_027691005_17340)
   Rhea 22132, 22133; MetaNetX MNXR101362

68. Maltose transport via PEP:Pyr PTS
   Maltose [extracellular space] + Phosphoenolpyruvate [cytosol] => Maltose 6'-phosphate [cytosol] + Pyruvate [cytosol]
   Genes: (CLOINNGCF_027691005_04780 and CLOINNGCF_027691005_06000) or (CLOINNGCF_027691005_07490 and CLOINNGCF_027691005_13980 and CLOINNGCF_027691005_18400) or (CLOINNGCF_027691005_07490 and CLOINNGCF_027691005_09025 and CLOINNGCF_027691005_11235 and CLOINNGCF_027691005_13980)
   MetaNetX MNXR101363

69. Malate HNa lactate antiporter
   2 H+ [extracellular space] + L-Lactate [cytosol] + L-Malate [extracellular space] + Sodium [cytosol] => 2 H+ [cytosol] + L-Lactate [extracellular space] + L-Malate [cytosol] + Sodium [extracellular space]
   Genes: CLOINNGCF_027691005_07190
   MetaNetX MNXR101369

70. Na+/malate symporter
   L-Malate [extracellular space] + Sodium [extracellular space] => L-Malate [periplasm] + Sodium [periplasm]
   MetaNetX MNXR101368

71. D-mannose transport via PEP:Pyr PTS
   D-Mannose [extracellular space] + Phosphoenolpyruvate [cytosol] => D-Mannose 6-phosphate [cytosol] + Pyruvate [cytosol]
   Genes: (CLOINNGCF_027691005_00465 and CLOINNGCF_027691005_14420) or (CLOINNGCF_027691005_03245 and CLOINNGCF_027691005_05110) or (CLOINNGCF_027691005_03825 and CLOINNGCF_027691005_05110) or (CLOINNGCF_027691005_03975 and CLOINNGCF_027691005_03980 and CLOINNGCF_027691005_07780) or (CLOINNGCF_027691005_05680 and CLOINNGCF_027691005_07490 and CLOINNGCF_027691005_13980) or (CLOINNGCF_027691005_07490 and CLOINNGCF_027691005_11245 and CLOINNGCF_027691005_13980) or (CLOINNGCF_027691005_07490 and CLOINNGCF_027691005_11250 and CLOINNGCF_027691005_13980) or (CLOINNGCF_027691005_07490 and CLOINNGCF_027691005_11255 and CLOINNGCF_027691005_13980) or (CLOINNGCF_027691005_02010 and CLOINNGCF_027691005_02015 and CLOINNGCF_027691005_02020 and CLOINNGCF_027691005_02030) or (CLOINNGCF_027691005_03820 and CLOINNGCF_027691005_07490 and CLOINNGCF_027691005_09025 and CLOINNGCF_027691005_13980) or (CLOINNGCF_027691005_05915 and CLOINNGCF_027691005_08195 and CLOINNGCF_027691005_09790 and CLOINNGCF_027691005_12545) or (CLOINNGCF_027691005_07285 and CLOINNGCF_027691005_09115 and CLOINNGCF_027691005_12230 and CLOINNGCF_027691005_12445)
   MetaNetX MNXR101401

72. L-Methionine S-oxide transport via ABC system
   ATP [cytosol] + H2O [cytosol] + L-Methionine Sulfoxide [extracellular space] => ADP [cytosol] + H+ [cytosol] + L-Methionine Sulfoxide [cytosol] + Phosphate [cytosol]
   Genes: CLOINNGCF_027691005_07680

73. L-Methionine R-oxide transport via ABC system
   ATP [cytosol] + H2O [cytosol] + L-methionine-R-sulfoxide [extracellular space] => ADP [cytosol] + H+ [cytosol] + L-methionine-R-sulfoxide [cytosol] + Phosphate [cytosol]
   Genes: CLOINNGCF_027691005_07680

74. L methionine S oxide transport via ABC system
   ATP [cytosol] + H2O [cytosol] + L Methionine S oxide [extracellular space] => ADP [cytosol] + H+ [cytosol] + L Methionine S oxide [cytosol] + Phosphate [cytosol]
   Genes: CLOINNGCF_027691005_07690 or CLOINNGCF_027691005_10945
   MetaNetX MNXR101482

75. L-methionine transport via ABC system
   ATP [cytosol] + H2O [cytosol] + L-Methionine [extracellular space] => ADP [cytosol] + H+ [cytosol] + L-Methionine [cytosol] + Phosphate [cytosol]
   Genes: CLOINNGCF_027691005_00535 or CLOINNGCF_027691005_00540 or CLOINNGCF_027691005_07435 or CLOINNGCF_027691005_07690 or CLOINNGCF_027691005_10945 or (CLOINNGCF_027691005_07435 and CLOINNGCF_027691005_07680) or (CLOINNGCF_027691005_07685 and CLOINNGCF_027691005_07690)
   Rhea 29779, 29780; MetaNetX MNXR101489

76. Magnesium transport in/out via permease (no H+)
   Magnesium [cytosol] <=> Magnesium [extracellular space]
   Genes: CLOINNGCF_027691005_04470 or CLOINNGCF_027691005_08485 or CLOINNGCF_027691005_08925 or CLOINNGCF_027691005_11165 or CLOINNGCF_027691005_13600
   Rhea 29827, 29828; MetaNetX MNXR101507

77. Mannitol transport via PEP:Pyr PTS
   D-Mannitol [extracellular space] + Phosphoenolpyruvate [cytosol] => D-Mannitol 1-phosphate [cytosol] + Pyruvate [cytosol]
   Genes: CLOINNGCF_027691005_09945 or (CLOINNGCF_027691005_07490 and CLOINNGCF_027691005_13980) or (CLOINNGCF_027691005_07490 and CLOINNGCF_027691005_09940 and CLOINNGCF_027691005_13980) or (CLOINNGCF_027691005_07490 and CLOINNGCF_027691005_09945 and CLOINNGCF_027691005_13980)
   MetaNetX MNXR101677

78. Manganese transport via ABC system, EC 3.6.3.35
   ATP [cytosol] + H2O [cytosol] + Manganese [extracellular space] => ADP [cytosol] + H+ [cytosol] + Manganese [cytosol] + Phosphate [cytosol]
   Genes: CLOINNGCF_027691005_01495 or CLOINNGCF_027691005_18880
   Rhea 17365, 17366; MetaNetX MNXR101680

79. Methanesulfonate transport via ABC system
   ATP [cytosol] + H2O [cytosol] + Methanesulfonate [extracellular space] => ADP [cytosol] + H+ [cytosol] + Methanesulfonate [cytosol] + Phosphate [cytosol]
   Genes: CLOINNGCF_027691005_01920
   MetaNetX MNXR101741

80. Sodium proton antiporter (H:NA is 2)
   2 H+ [extracellular space] + Sodium [cytosol] => 2 H+ [cytosol] + Sodium [extracellular space]
   Genes: CLOINNGCF_027691005_12790
   Rhea 29251, 29252; MetaNetX MNXR101915

81. Phosphate transport via ABC system, EC 3.6.3.27
   ATP [cytosol] + H2O [cytosol] + Phosphate [extracellular space] => ADP [cytosol] + H+ [cytosol] + 2 Phosphate [cytosol]
   Genes: CLOINNGCF_027691005_12650 or CLOINNGCF_027691005_13075 or CLOINNGCF_027691005_13080 or CLOINNGCF_027691005_13085 or CLOINNGCF_027691005_14160 or (CLOINNGCF_027691005_13075 and CLOINNGCF_027691005_13090)
   Rhea 24440, 24441; MetaNetX MNXR102870

82. Tripeptide Opp3 transport
   ATP [cytosol] + H2O [cytosol] + Proline-histidine-glutamine tripeptide [extracellular space] => ADP [cytosol] + H+ [cytosol] + Phosphate [cytosol] + Proline-histidine-glutamine tripeptide [cytosol]
   Genes: CLOINNGCF_027691005_03350

83. L-proline transport via ABC system
   ATP [cytosol] + H2O [cytosol] + L-Proline [extracellular space] => ADP [cytosol] + H+ [cytosol] + Phosphate [cytosol] + L-Proline [cytosol]
   Genes: CLOINNGCF_027691005_00535 or CLOINNGCF_027691005_00540 or CLOINNGCF_027691005_05400 or CLOINNGCF_027691005_10945 or (CLOINNGCF_027691005_04195 and CLOINNGCF_027691005_05395)
   Rhea 29815, 29816; MetaNetX MNXR103210

84. Putrescine transport via ABC system, EC 3.6.3.31
   ATP [cytosol] + H2O [cytosol] + Putrescine [extracellular space] => ADP [cytosol] + H+ [cytosol] + Phosphate [cytosol] + Putrescine [cytosol]
   Genes: CLOINNGCF_027691005_07125 or CLOINNGCF_027691005_10560 or (CLOINNGCF_027691005_07030 and CLOINNGCF_027691005_15600) or (CLOINNGCF_027691005_07125 and CLOINNGCF_027691005_15600) or (CLOINNGCF_027691005_15590 and CLOINNGCF_027691005_15595 and CLOINNGCF_027691005_15600)
   Rhea 29995, 29996; MetaNetX MNXR103338

85. Riboflavin transport in via proton symport
   H+ [extracellular space] + Riboflavin C17H20N4O6 [extracellular space] => H+ [cytosol] + Riboflavin C17H20N4O6 [cytosol]
   Genes: CLOINNGCF_027691005_15530 or (CLOINNGCF_027691005_07080 and CLOINNGCF_027691005_07085 and CLOINNGCF_027691005_07090)
   MetaNetX MNXR104030

86. Salicin transport via PEP:Pyr PTS
   Phosphoenolpyruvate [cytosol] + Salicin [extracellular space] => Pyruvate [cytosol] + Salicin 6-phosphate [cytosol]
   Genes: CLOINNGCF_027691005_04150 or (CLOINNGCF_027691005_07490 and CLOINNGCF_027691005_13980) or (CLOINNGCF_027691005_07060 and CLOINNGCF_027691005_07490 and CLOINNGCF_027691005_13980)
   MetaNetX MNXR104266

87. Tripeptide transport
   ATP [cytosol] + H2O [cytosol] + Serine-glutamine-glycine tripeptide [extracellular space] => ADP [cytosol] + H+ [cytosol] + Phosphate [cytosol] + Serine-glutamine-glycine tripeptide [cytosol]
   Genes: CLOINNGCF_027691005_03350

88. Siderophore Mediated Iron Acquisition: Staphyloferrin B transport via ABC
   ATP [cytosol] + H2O [cytosol] + Iron bound extracellular staphyloferrin A [extracellular space] => ADP [cytosol] + Fe2+ [cytosol] + H+ [cytosol] + Phosphate [cytosol] + Staphyloferrin A [cytosol]
   Genes: CLOINNGCF_027691005_16240

89. Siderophore Mediated Iron Acquisition: Staphyloferrin A export
   ATP [cytosol] + H2O [cytosol] + Staphyloferrin A [cytosol] => ADP [cytosol] + H+ [cytosol] + Phosphate [cytosol] + Staphyloferrin A [extracellular space]
   Genes: CLOINNGCF_027691005_16240

90. STFRNAt
   Staphyloferrin A [cytosol] => Staphyloferrin A [extracellular space]
   Genes: CLOINNGCF_027691005_15565

91. Sulfate transport in via proton symport
   H+ [extracellular space] + Sulfate [extracellular space] => H+ [cytosol] + Sulfate [cytosol]
   Genes: CLOINNGCF_027691005_08820
   Rhea 28574, 28575; MetaNetX MNXR104466

92. Spermidine transport via ABC system, EC 3.6.3.31
   ATP [cytosol] + H2O [cytosol] + Spermidine [extracellular space] => ADP [cytosol] + H+ [cytosol] + Phosphate [cytosol] + Spermidine [cytosol]
   Genes: CLOINNGCF_027691005_10560 or CLOINNGCF_027691005_15590 or CLOINNGCF_027691005_15600 or (CLOINNGCF_027691005_07030 and CLOINNGCF_027691005_15600) or (CLOINNGCF_027691005_07125 and CLOINNGCF_027691005_15600)
   Rhea 29999, 30000; MetaNetX MNXR104494

93. Sucrose transport via PEP:Pyr PTS
   Phosphoenolpyruvate [cytosol] + Sucrose [extracellular space] => Pyruvate [cytosol] + Sucrose 6-phosphate [cytosol]
   Genes: CLOINNGCF_027691005_06795 or (CLOINNGCF_027691005_07490 and CLOINNGCF_027691005_13980) or (CLOINNGCF_027691005_07490 and CLOINNGCF_027691005_09835 and CLOINNGCF_027691005_13980)
   MetaNetX MNXR104643

94. Sulfoacetate transport via ABC system
   ATP [cytosol] + H2O [cytosol] + Sulfoacetate [extracellular space] => ADP [cytosol] + H+ [cytosol] + Phosphate [cytosol] + Sulfoacetate [cytosol]
   Genes: CLOINNGCF_027691005_01920
   MetaNetX MNXR104645

95. Sulfate transport via ABC system, EC 3.6.3.25
   ATP [cytosol] + H2O [cytosol] + Sulfate [extracellular space] => ADP [cytosol] + H+ [cytosol] + Phosphate [cytosol] + Sulfate [cytosol]
   Genes: CLOINNGCF_027691005_07125 or CLOINNGCF_027691005_08130 or CLOINNGCF_027691005_10560
   Rhea 10192, 10193; MetaNetX MNXR104655

96. Sulfur diffusion
   Sulfur [extracellular space] <=> Sulfur [cytosol]
   Genes: none (spontaneous)
   MetaNetX MNXR138845

97. Trehalose transport via PEP:Pyr PTS, EC 2.7.1.69
   Phosphoenolpyruvate [cytosol] + Trehalose [extracellular space] => Pyruvate [cytosol] + Alpha,alpha'-Trehalose 6-phosphate [cytosol]
   Genes: CLOINNGCF_027691005_07490 and CLOINNGCF_027691005_13980
   MetaNetX MNXR104931

98. Uracil transport in via proton symport
   H+ [extracellular space] + Uracil [extracellular space] => H+ [cytosol] + Uracil [cytosol]
   Genes: CLOINNGCF_027691005_10220
   Rhea 29239, 29240; MetaNetX MNXR105148

99. L-valine transport via ABC system
   ATP [cytosol] + H2O [cytosol] + L-Valine [extracellular space] => ADP [cytosol] + H+ [cytosol] + Phosphate [cytosol] + L-Valine [cytosol]
   Genes: CLOINNGCF_027691005_00535 or CLOINNGCF_027691005_00540 or CLOINNGCF_027691005_10945 or (CLOINNGCF_027691005_03370 and CLOINNGCF_027691005_03375 and CLOINNGCF_027691005_03380 and CLOINNGCF_027691005_03385 and CLOINNGCF_027691005_03390)
   Rhea 29803, 29804; MetaNetX MNXR105187

100. L valine reversible transport via proton symport
   H+ [extracellular space] + L-Valine [extracellular space] => H+ [cytosol] + L-Valine [cytosol]
   Genes: CLOINNGCF_027691005_17125 or CLOINNGCF_027691005_17720 or (CLOINNGCF_027691005_17715 and CLOINNGCF_027691005_17720)
   MetaNetX MNXR105188

101. Xanthine transport in via proton symport
   H+ [extracellular space] + Xanthine [extracellular space] => H+ [cytosol] + Xanthine [cytosol]
   Genes: CLOINNGCF_027691005_18860
   Rhea 29663, 29664; MetaNetX MNXR105227

102. D-xylose transport via ABC system
   ATP [cytosol] + H2O [cytosol] + D-Xylose [extracellular space] => ADP [cytosol] + H+ [cytosol] + Phosphate [cytosol] + D-Xylose [cytosol]
   Genes: (CLOINNGCF_027691005_17065 and CLOINNGCF_027691005_17075) or (CLOINNGCF_027691005_13990 and CLOINNGCF_027691005_13995 and CLOINNGCF_027691005_14000)
   Rhea 29899, 29900; MetaNetX MNXR105268

103. D-xylose transport in via proton symport
   H+ [extracellular space] + D-Xylose [extracellular space] => H+ [cytosol] + D-Xylose [cytosol]
   Genes: CLOINNGCF_027691005_17630
   Rhea 28959, 28960; MetaNetX MNXR105271

104. Zinc transport via ABC system, EC 3.6.3.5
   ATP [cytosol] + H2O [cytosol] + Zinc [extracellular space] => ADP [cytosol] + H+ [cytosol] + Phosphate [cytosol] + Zinc [cytosol]
   Genes: CLOINNGCF_027691005_09980 or CLOINNGCF_027691005_13335 or CLOINNGCF_027691005_13565 or CLOINNGCF_027691005_13920 or CLOINNGCF_027691005_14045 or (CLOINNGCF_027691005_02295 and CLOINNGCF_027691005_13335) or (CLOINNGCF_027691005_09980 and CLOINNGCF_027691005_14010)
   Rhea 29795, 29796; MetaNetX MNXR105281

105. Facilitated diffusion
   Folate [extracellular space] => Folate [cytosol]
   Genes: CLOINNGCF_027691005_07080 and CLOINNGCF_027691005_07085 and CLOINNGCF_027691005_07090
   MetaNetX MNXR105408

106. Acetoin transport via ABC system
   R Acetoin [extracellular space] + ATP [cytosol] + H2O [cytosol] => R Acetoin [cytosol] + ADP [cytosol] + H+ [cytosol] + Phosphate [cytosol]
   Genes: CLOINNGCF_027691005_04380 or (CLOINNGCF_027691005_04375 and CLOINNGCF_027691005_12025 and CLOINNGCF_027691005_18435)
   MetaNetX MNXR95424

107. Acetoin efflux  via ABC system
   R Acetoin [cytosol] + ATP [cytosol] + H2O [cytosol] => R Acetoin [extracellular space] + ADP [cytosol] + H+ [cytosol] + Phosphate [cytosol]
   Genes: CLOINNGCF_027691005_04375 and CLOINNGCF_027691005_12025 and CLOINNGCF_027691005_18435
   MetaNetX MNXR95425

108. Choline transport via ABC system
   ATP [cytosol] + Choline [extracellular space] + H2O [cytosol] => ADP [cytosol] + Choline [cytosol] + H+ [cytosol] + Phosphate [cytosol]
   Genes: CLOINNGCF_027691005_04705 or CLOINNGCF_027691005_05005 or CLOINNGCF_027691005_05400 or (CLOINNGCF_027691005_01550 and CLOINNGCF_027691005_01555 and CLOINNGCF_027691005_05400)
   Rhea 38715, 38716; MetaNetX MNXR96691

109. T00114b
   ATP [cytosol] + Choline [cytosol] + H2O [cytosol] => ADP [cytosol] + Choline [extracellular space] + H+ [cytosol] + Phosphate [cytosol]

110. Cobalt (Co+2) transport via diffusion (extracellular to cytoplasm)
   Co2+ [cytosol] <=> Co2+ [extracellular space]
   Genes: CLOINNGCF_027691005_08925 or CLOINNGCF_027691005_11165 or CLOINNGCF_027691005_13600
   Rhea 28578, 28579; MetaNetX MNXR96821

111. Cobalt transport via ABC system
   ATP [cytosol] + Co2+ [extracellular space] + H2O [cytosol] => ADP [cytosol] + Co2+ [cytosol] + H+ [cytosol] + Phosphate [cytosol]
   Genes: CLOINNGCF_027691005_15045 or (CLOINNGCF_027691005_09980 and CLOINNGCF_027691005_14010) or (CLOINNGCF_027691005_07080 and CLOINNGCF_027691005_07085 and CLOINNGCF_027691005_07090)
   Rhea 32779, 32780; MetaNetX MNXR96862

112. Copper transport via ABC system, EC 3.6.3.4
   ATP [cytosol] + Copper [extracellular space] + H2O [cytosol] => ADP [cytosol] + Copper [cytosol] + H+ [cytosol] + Phosphate [cytosol]
   Genes: CLOINNGCF_027691005_11290 or CLOINNGCF_027691005_17485
   Rhea 10376, 10377; MetaNetX MNXR96952

113. Copper export via ATPase, EC 3.6.3.4
   ATP [cytosol] + Copper [cytosol] + H2O [cytosol] => ADP [cytosol] + Copper [extracellular space] + H+ [cytosol] + Phosphate [cytosol]
   Genes: CLOINNGCF_027691005_10630 or CLOINNGCF_027691005_11290
   Rhea 10376, 10377; MetaNetX MNXR96950

114. D-methionine transport via ABC system
   ATP [cytosol] + H2O [cytosol] + D-Methionine [extracellular space] => ADP [cytosol] + H+ [cytosol] + D-Methionine [cytosol] + Phosphate [cytosol]
   Genes: CLOINNGCF_027691005_07435 or CLOINNGCF_027691005_07690 or CLOINNGCF_027691005_10945 or (CLOINNGCF_027691005_07420 and CLOINNGCF_027691005_07680) or (CLOINNGCF_027691005_07435 and CLOINNGCF_027691005_07680) or (CLOINNGCF_027691005_07685 and CLOINNGCF_027691005_07690)
   Rhea 29767, 29768; MetaNetX MNXR101472

115. Methionine antiporter
   H+ [extracellular space] + D-Methionine [cytosol] => H+ [cytosol] + D-Methionine [extracellular space]
   Genes: CLOINNGCF_027691005_07365

116. Nickel transport via ABC system, EC 3.6.3.24
   ATP [cytosol] + H2O [cytosol] + Nickel [extracellular space] => ADP [cytosol] + H+ [cytosol] + Nickel [cytosol] + Phosphate [cytosol]
   Genes: CLOINNGCF_027691005_07420 or CLOINNGCF_027691005_09980 or CLOINNGCF_027691005_13920 or (CLOINNGCF_027691005_09980 and CLOINNGCF_027691005_14010)
   Rhea 15557, 15558; MetaNetX MNXR101959

117. Nickel transport in/out via permease(noH+)
   Nickel [cytosol] <=> Nickel [extracellular space]
   Genes: CLOINNGCF_027691005_08925
   Rhea 29831, 29832; MetaNetX MNXR101958

118. D-ribose transport via ABC system, EC 3.6.3.17
   ATP [cytosol] + H2O [cytosol] + D-Ribose [extracellular space] => ADP [cytosol] + H+ [cytosol] + Phosphate [cytosol] + D-Ribose [cytosol]
   Genes: CLOINNGCF_027691005_06725 or CLOINNGCF_027691005_17065 or CLOINNGCF_027691005_18045 or (CLOINNGCF_027691005_03745 and CLOINNGCF_027691005_17065) or (CLOINNGCF_027691005_17065 and CLOINNGCF_027691005_17070) or (CLOINNGCF_027691005_03730 and CLOINNGCF_027691005_17335 and CLOINNGCF_027691005_17340) or (CLOINNGCF_027691005_03745 and CLOINNGCF_027691005_17065 and CLOINNGCF_027691005_17075)
   Rhea 29903, 29904; MetaNetX MNXR104034

119. D ribose transport out via ABC system
   ATP [cytosol] + H2O [cytosol] + D-Ribose [cytosol] => ADP [cytosol] + H+ [cytosol] + Phosphate [cytosol] + D-Ribose [extracellular space]
   Genes: CLOINNGCF_027691005_03745 and CLOINNGCF_027691005_17065
   Rhea 29903, 29904; MetaNetX MNXR104035

Boundary reactions, extracellular space, both ways: Chloride.

Boundary reactions, cytosol, both ways: Hydrogen.

Subsystem: Transport